Pathway: Metabolic pathways - Dermabacter hominis (part 1 of 4)
KEGG pathway dhm01100
Organism: Dermabacter hominis (Prokaryotes > Bacteria > Actinomycetota > Dermabacter)
Derived from the reference map by orthology, which does not show that the pathway is active here.
Class: Pathway map

## Valine/isoleucine biosynthesis, pyruvate => valine / 2-oxobutanoate => isoleucine (module M00019, complete in this genome)
Step 1: Pyruvate <=> (S)-2-Acetolactate. (S)-2-Acetolactate + CO2 <=> 2 Pyruvate (R00226, EC 2.2.1.6). Catalysed by acetolactate synthase I/II/III large subunit: CYJ49_009920; acetolactate synthase I/III small subunit: ilvN (CYJ49_009925).
Step 2: (S)-2-Acetolactate <=> 3-Hydroxy-3-methyl-2-oxobutanoic acid (R05071, EC 1.1.1.86). Catalysed by ketol-acid reductoisomerase: ilvC (CYJ49_009930).
Step 3: 3-Hydroxy-3-methyl-2-oxobutanoic acid => (R)-2,3-Dihydroxy-3-methylbutanoate. (R)-2,3-Dihydroxy-3-methylbutanoate + NADP+ <=> 3-Hydroxy-3-methyl-2-oxobutanoic acid + NADPH + H+ (R04440, EC 1.1.1.86). Catalysed by ketol-acid reductoisomerase: ilvC.
* Alternative to steps 2-3: (S)-2-Acetolactate => (R)-2,3-Dihydroxy-3-methylbutanoate. (R)-2,3-Dihydroxy-3-methylbutanoate + NADP+ <=> (S)-2-Acetolactate + NADPH + H+ (R04439, EC 1.1.1.86). Catalysed by ketol-acid reductoisomerase: ilvC.
Step 4: (R)-2,3-Dihydroxy-3-methylbutanoate <=> 3-Methyl-2-oxobutanoic acid. (R)-2,3-Dihydroxy-3-methylbutanoate <=> 3-Methyl-2-oxobutanoic acid + H2O (R04441, EC 4.2.1.9). Catalysed by dihydroxy-acid dehydratase: ilvD (CYJ49_009915).
Step 5: 3-Methyl-2-oxobutanoic acid <=> L-Valine. L-Valine + 2-Oxoglutarate <=> 3-Methyl-2-oxobutanoic acid + L-Glutamate (R01214, EC 2.6.1.42). Catalysed by branched-chain amino acid aminotransferase: CYJ49_009940.
Step 6: New starting compound: 2-Oxobutanoate <=> (S)-2-Aceto-2-hydroxybutanoate. Pyruvate + 2-Oxobutanoate <=> (S)-2-Aceto-2-hydroxybutanoate + CO2 (R08648, EC 2.2.1.6). Catalysed by acetolactate synthase I/II/III large subunit: CYJ49_009920; acetolactate synthase I/III small subunit: ilvN.
Step 7: (S)-2-Aceto-2-hydroxybutanoate <=> (R)-3-Hydroxy-3-methyl-2-oxopentanoate (R05069, EC 1.1.1.86). Catalysed by ketol-acid reductoisomerase: ilvC.
Step 8: (R)-3-Hydroxy-3-methyl-2-oxopentanoate => (R)-2,3-Dihydroxy-3-methylpentanoate. (R)-2,3-Dihydroxy-3-methylpentanoate + NADP+ <=> (R)-3-Hydroxy-3-methyl-2-oxopentanoate + NADPH + H+ (R05068, EC 1.1.1.86). Catalysed by ketol-acid reductoisomerase: ilvC.
Step 9: (R)-2,3-Dihydroxy-3-methylpentanoate <=> (S)-3-Methyl-2-oxopentanoic acid. (R)-2,3-Dihydroxy-3-methylpentanoate <=> (S)-3-Methyl-2-oxopentanoic acid + H2O (R05070, EC 4.2.1.9). Catalysed by dihydroxy-acid dehydratase: ilvD.
Step 10: (S)-3-Methyl-2-oxopentanoic acid <=> L-Isoleucine. L-Isoleucine + 2-Oxoglutarate <=> (S)-3-Methyl-2-oxopentanoic acid + L-Glutamate (R02199, EC 2.6.1.42). Catalysed by branched-chain amino acid aminotransferase: CYJ49_009940.

## De novo purine biosynthesis, PRPP + glutamine => IMP (module M00048, complete in this genome)
Step 1: 5-Phospho-alpha-D-ribose 1-diphosphate + L-Glutamine <=> 5-Phosphoribosylamine. 5-Phosphoribosylamine + Diphosphate + L-Glutamate <=> L-Glutamine + 5-Phospho-alpha-D-ribose 1-diphosphate + H2O (R01072, EC 2.4.2.14). Catalysed by amidophosphoribosyltransferase: purF (CYJ49_003860).
Step 2: 5-Phosphoribosylamine <=> 5'-Phosphoribosylglycinamide. ATP + 5-Phosphoribosylamine + Glycine <=> ADP + Orthophosphate + 5'-Phosphoribosylglycinamide (R04144, EC 6.3.4.13). Catalysed by phosphoribosylamine---glycine ligase: purD (CYJ49_003150).
Step 3: 5'-Phosphoribosylglycinamide <=> 5'-Phosphoribosyl-N-formylglycinamide. 10-Formyltetrahydrofolate + 5'-Phosphoribosylglycinamide <=> Tetrahydrofolate + 5'-Phosphoribosyl-N-formylglycinamide (R04325, EC 2.1.2.2). Catalysed by phosphoribosylglycinamide formyltransferase 1: purN (CYJ49_003545).
Step 4: 5'-Phosphoribosyl-N-formylglycinamide <=> 2-(Formamido)-N1-(5'-phosphoribosyl)acetamidine. ATP + 5'-Phosphoribosyl-N-formylglycinamide + L-Glutamine + H2O <=> ADP + Orthophosphate + 2-(Formamido)-N1-(5'-phosphoribosyl)acetamidine + L-Glutamate (R04463, EC 6.3.5.3). Catalysed by phosphoribosylformylglycinamidine synthase subunit PurS: purS (CYJ49_003180); phosphoribosylformylglycinamidine synthase subunit PurQ / glutaminase: purQ (CYJ49_003185); phosphoribosylformylglycinamidine synthase subunit PurL: purL (CYJ49_003210).
Step 5: 2-(Formamido)-N1-(5'-phosphoribosyl)acetamidine <=> Aminoimidazole ribotide. ATP + 2-(Formamido)-N1-(5'-phosphoribosyl)acetamidine <=> ADP + Orthophosphate + Aminoimidazole ribotide (R04208, EC 6.3.3.1). Catalysed by phosphoribosylformylglycinamidine cyclo-ligase: purM (CYJ49_003855).
Step 6: Aminoimidazole ribotide <=> 5-Carboxyamino-1-(5-phospho-D-ribosyl)imidazole. ATP + Aminoimidazole ribotide + HCO3- <=> ADP + Orthophosphate + 5-Carboxyamino-1-(5-phospho-D-ribosyl)imidazole (R07404, EC 6.3.4.18). Catalysed by 5-(carboxyamino)imidazole ribonucleotide synthase: CYJ49_009035.
Step 7: 5-Carboxyamino-1-(5-phospho-D-ribosyl)imidazole <=> 1-(5-Phospho-D-ribosyl)-5-amino-4-imidazolecarboxylate (R07405, EC 5.4.99.18). Catalysed by 5-(carboxyamino)imidazole ribonucleotide mutase: purE (CYJ49_009040).
Step 8: 1-(5-Phospho-D-ribosyl)-5-amino-4-imidazolecarboxylate <=> 1-(5'-Phosphoribosyl)-5-amino-4-(N-succinocarboxamide)-imidazole. ATP + 1-(5-Phospho-D-ribosyl)-5-amino-4-imidazolecarboxylate + L-Aspartate <=> ADP + Orthophosphate + 1-(5'-Phosphoribosyl)-5-amino-4-(N-succinocarboxamide)-imidazole (R04591, EC 6.3.2.6). Catalysed by phosphoribosylaminoimidazole-succinocarboxamide synthase: CYJ49_003155.
Step 9: 1-(5'-Phosphoribosyl)-5-amino-4-(N-succinocarboxamide)-imidazole <=> 1-(5'-Phosphoribosyl)-5-amino-4-imidazolecarboxamide. 1-(5'-Phosphoribosyl)-5-amino-4-(N-succinocarboxamide)-imidazole <=> Fumarate + 1-(5'-Phosphoribosyl)-5-amino-4-imidazolecarboxamide (R04559, EC 4.3.2.2). Catalysed by adenylosuccinate lyase: purB (CYJ49_007480).
Step 10: 1-(5'-Phosphoribosyl)-5-amino-4-imidazolecarboxamide <=> 1-(5'-Phosphoribosyl)-5-formamido-4-imidazolecarboxamide. 10-Formyltetrahydrofolate + 1-(5'-Phosphoribosyl)-5-amino-4-imidazolecarboxamide <=> Tetrahydrofolate + 1-(5'-Phosphoribosyl)-5-formamido-4-imidazolecarboxamide (R04560, EC 2.1.2.3). Catalysed by phosphoribosylaminoimidazolecarboxamide formyltransferase / IMP cyclohydrolase: purH (CYJ49_003540).
Step 11: 1-(5'-Phosphoribosyl)-5-formamido-4-imidazolecarboxamide <=> IMP. IMP + H2O <=> 1-(5'-Phosphoribosyl)-5-formamido-4-imidazolecarboxamide (R01127, EC 3.5.4.10). Catalysed by phosphoribosylaminoimidazolecarboxamide formyltransferase / IMP cyclohydrolase: purH.

## Glycolysis (Embden-Meyerhof pathway), glucose => pyruvate (module M00001, complete in this genome)
Step 1: alpha-D-Glucose <=> alpha-D-Glucose 6-phosphate. ATP + alpha-D-Glucose <=> ADP + alpha-D-Glucose 6-phosphate (R01786, EC 2.7.1.2). Catalysed by glucokinase: CYJ49_006785. Alternatively: Polyphosphate + alpha-D-Glucose <=> Polyphosphate + alpha-D-Glucose 6-phosphate (R02189, EC 2.7.1.63). Catalysed by polyphosphate glucokinase: CYJ49_000955.
Step 2: alpha-D-Glucose 6-phosphate <=> D-Fructose 6-phosphate (R13199, EC 5.3.1.9). Catalysed by glucose-6-phosphate isomerase: pgi (CYJ49_002620).
Step 3: D-Fructose 6-phosphate <=> D-Fructose 1,6-bisphosphate. ATP + D-Fructose 6-phosphate <=> ADP + D-Fructose 1,6-bisphosphate (R00756, EC 2.7.1.11). Catalysed by ATP-dependent phosphofructokinase / diphosphate-dependent phosphofructokinase: CYJ49_002625.
Step 4: D-Fructose 1,6-bisphosphate <=> Glycerone phosphate + D-Glyceraldehyde 3-phosphate (R01068, EC 4.1.2.13). Catalysed by fructose-bisphosphate aldolase, class II: CYJ49_004915, fbaA (CYJ49_007370).
Step 5: Glycerone phosphate <=> D-Glyceraldehyde 3-phosphate. D-Glyceraldehyde 3-phosphate <=> Glycerone phosphate (R01015, EC 5.3.1.1). Catalysed by triosephosphate isomerase (TIM): tpiA (CYJ49_000480), CYJ49_004910.
Step 6: D-Glyceraldehyde 3-phosphate <=> 3-Phospho-D-glyceroyl phosphate. D-Glyceraldehyde 3-phosphate + Orthophosphate + NAD+ <=> 3-Phospho-D-glyceroyl phosphate + NADH + H+ (R01061, EC 1.2.1.12). Catalysed by glyceraldehyde 3-phosphate dehydrogenase (phosphorylating): gap (CYJ49_000470).
Step 7: 3-Phospho-D-glyceroyl phosphate <=> 3-Phospho-D-glycerate. ATP + 3-Phospho-D-glycerate <=> ADP + 3-Phospho-D-glyceroyl phosphate (R01512, EC 2.7.2.3). Catalysed by phosphoglycerate kinase: CYJ49_000475.
Step 8: 3-Phospho-D-glycerate <=> 2-Phospho-D-glycerate. 2-Phospho-D-glycerate <=> 3-Phospho-D-glycerate (R01518, EC 5.4.2.11). Catalysed by 2,3-bisphosphoglycerate-dependent phosphoglycerate mutase: CYJ49_003895.
Step 9: 2-Phospho-D-glycerate <=> Phosphoenolpyruvate. 2-Phospho-D-glycerate <=> Phosphoenolpyruvate + H2O (R00658, EC 4.2.1.11). Catalysed by enolase 1/2/3: eno (CYJ49_001575).
Step 10: Phosphoenolpyruvate <=> Pyruvate. ATP + Pyruvate <=> ADP + Phosphoenolpyruvate (R00200, EC 2.7.1.40). Catalysed by pyruvate kinase: pyk (CYJ49_000365).

## Deoxyribonucleotide biosynthesis, ADP/GDP/CDP/UDP => dATP/dGTP/dCTP/dUTP (module M00053, complete in this genome)
Step 1: ADP <=> dADP. dADP + Thioredoxin disulfide + H2O <=> Thioredoxin + ADP (R02017, EC 1.17.4.1). Catalysed by ribonucleoside-diphosphate reductase alpha chain: nrdE (CYJ49_002950), nrdE (CYJ49_007750); ribonucleoside-diphosphate reductase beta chain: nrdF (CYJ49_002945), nrdF (CYJ49_007790).
Step 2: dADP <=> dATP. ATP + dADP <=> ADP + dATP (R01137, EC 2.7.4.6). Catalysed by nucleoside-diphosphate kinase: ndk (CYJ49_008210).
Step 3: New starting compound: GDP <=> dGDP. dGDP + Thioredoxin disulfide + H2O <=> GDP + Thioredoxin (R02019, EC 1.17.4.1). Catalysed by ribonucleoside-diphosphate reductase alpha chain: nrdE; ribonucleoside-diphosphate reductase beta chain: nrdF.
Step 4: dGDP <=> dGTP. ATP + dGDP <=> ADP + dGTP (R01857, EC 2.7.4.6). Catalysed by nucleoside-diphosphate kinase: ndk.
Step 5: New starting compound: CDP <=> dCDP. dCDP + Thioredoxin disulfide + H2O <=> Thioredoxin + CDP (R02024, EC 1.17.4.1). Catalysed by ribonucleoside-diphosphate reductase alpha chain: nrdE; ribonucleoside-diphosphate reductase beta chain: nrdF.
Step 6: dCDP <=> dCTP. ATP + dCDP <=> ADP + dCTP (R02326, EC 2.7.4.6). Catalysed by nucleoside-diphosphate kinase: ndk.
Step 7: New starting compound: UDP <=> dUDP. dUDP + Thioredoxin disulfide + H2O <=> Thioredoxin + UDP (R02018, EC 1.17.4.1). Catalysed by ribonucleoside-diphosphate reductase alpha chain: nrdE; ribonucleoside-diphosphate reductase beta chain: nrdF.
Step 8: dUDP <=> dUTP. ATP + dUDP <=> ADP + dUTP (R02331, EC 2.7.4.6). Catalysed by nucleoside-diphosphate kinase: ndk.

## Citrate cycle, first carbon oxidation, oxaloacetate => 2-oxoglutarate (module M00010, complete in this genome)
Step 1: Oxaloacetate + Acetyl-CoA <=> Citrate. Citrate + CoA <=> Acetyl-CoA + H2O + Oxaloacetate (R00351, EC 2.3.3.1). Catalysed by citrate synthase: CYJ49_002565.
Step 2: Citrate <=> Isocitrate. Citrate <=> cis-Aconitate + H2O (R01325, EC 4.2.1.3). Catalysed by aconitate hydratase A / 2-methylisocitrate dehydratase: acnA (CYJ49_000200). Then: Isocitrate <=> cis-Aconitate + H2O (R01900, EC 4.2.1.3). Catalysed by aconitate hydratase A / 2-methylisocitrate dehydratase: acnA. Alternatively: Citrate <=> Isocitrate (R01324, EC 4.2.1.3). Catalysed by aconitate hydratase A / 2-methylisocitrate dehydratase: acnA.
Step 3: Isocitrate <=> 2-Oxoglutarate. Isocitrate + NADP+ <=> Oxalosuccinate + NADPH + H+ (R01899, EC 1.1.1.42). Catalysed by isocitrate dehydrogenase: CYJ49_002635. Then: Oxalosuccinate <=> 2-Oxoglutarate + CO2 (R00268, EC 1.1.1.42). Catalysed by isocitrate dehydrogenase: CYJ49_002635. Alternatively: Isocitrate + NADP+ <=> 2-Oxoglutarate + CO2 + NADPH + H+ (R00267, EC 1.1.1.42). Catalysed by isocitrate dehydrogenase: CYJ49_002635.

## UDP-MurNAc biosynthesis, Fru-6P => UDP-MurNAc (module M00995, complete in this genome)
Step 1: D-Fructose 6-phosphate <=> D-Glucosamine 6-phosphate. L-Glutamine + D-Fructose 6-phosphate <=> L-Glutamate + D-Glucosamine 6-phosphate (R00768, EC 2.6.1.16). Catalysed by glutamine---fructose-6-phosphate transaminase (isomerizing): glmS (CYJ49_003115).
Step 2: D-Glucosamine 6-phosphate <=> alpha-D-Glucosamine 1-phosphate. alpha-D-Glucosamine 1-phosphate <=> D-Glucosamine 6-phosphate (R02060, EC 5.4.2.10). Catalysed by phosphoglucosamine mutase: glmM (CYJ49_003125).
Step 3: alpha-D-Glucosamine 1-phosphate <=> N-Acetyl-alpha-D-glucosamine 1-phosphate. Acetyl-CoA + alpha-D-Glucosamine 1-phosphate <=> CoA + N-Acetyl-alpha-D-glucosamine 1-phosphate (R05332, EC 2.3.1.157). Catalysed by bifunctional UDP-N-acetylglucosamine pyrophosphorylase / glucosamine-1-phosphate N-acetyltransferase: glmU (CYJ49_001605).
Step 4: N-Acetyl-alpha-D-glucosamine 1-phosphate <=> UDP-N-acetyl-alpha-D-glucosamine. UTP + N-Acetyl-alpha-D-glucosamine 1-phosphate <=> Diphosphate + UDP-N-acetyl-alpha-D-glucosamine (R00416, EC 2.7.7.23). Catalysed by bifunctional UDP-N-acetylglucosamine pyrophosphorylase / glucosamine-1-phosphate N-acetyltransferase: glmU.
Step 5: UDP-N-acetyl-alpha-D-glucosamine <=> UDP-N-acetyl-3-(1-carboxyvinyl)-D-glucosamine. Phosphoenolpyruvate + UDP-N-acetyl-alpha-D-glucosamine <=> UDP-N-acetyl-3-(1-carboxyvinyl)-D-glucosamine + Orthophosphate (R00660, EC 2.5.1.7). Catalysed by UDP-N-acetylglucosamine 1-carboxyvinyltransferase: murA (CYJ49_010055).
Step 6: UDP-N-acetyl-3-(1-carboxyvinyl)-D-glucosamine <=> UDP-N-acetylmuramate. UDP-N-acetylmuramate + NAD+ <=> UDP-N-acetyl-3-(1-carboxyvinyl)-D-glucosamine + NADH + H+ (R03191, EC 1.3.1.98). Catalysed by UDP-N-acetylmuramate dehydrogenase: CYJ49_008905. Alternatively: UDP-N-acetylmuramate + NADP+ <=> UDP-N-acetyl-3-(1-carboxyvinyl)-D-glucosamine + NADPH + H+ (R03192, EC 1.3.1.98). Catalysed by UDP-N-acetylmuramate dehydrogenase: CYJ49_008905.

## Pyrimidine deoxyribonucleotide biosynthesis, UDP => dTTP (module M00938, complete in this genome)
Step 1: UDP <=> dUDP. Reaction R02018 (nrdE, nrdF), as in step 7 of module M00053.
Step 2: dUDP <=> dUTP. Reaction R02331 (ndk), as in step 8 of module M00053.
Step 3: dUTP <=> dUMP. dUTP + H2O <=> dUMP + Diphosphate (R02100, EC 3.6.1.23). Catalysed by dUTP diphosphatase: dut (CYJ49_000155).
Step 4: dUMP <=> dTMP. 5,10-Methylenetetrahydrofolate + dUMP + NADPH + H+ <=> Tetrahydrofolate + dTMP + NADP+ (R06613, EC 2.1.1.148). Catalysed by thymidylate synthase (FAD): thyX (CYJ49_008470).
Step 5: dTMP <=> dTDP. ATP + dTMP <=> ADP + dTDP (R02094, EC 2.7.4.9). Catalysed by dTMP kinase: tmk (CYJ49_007265).
Step 6: dTDP <=> dTTP. ATP + dTDP <=> ADP + dTTP (R02093, EC 2.7.4.6). Catalysed by nucleoside-diphosphate kinase: ndk.

## Guanine ribonucleotide biosynthesis, IMP => GDP,GTP (module M00050, complete in this genome)
Step 1: IMP <=> Xanthosine 5'-phosphate. IMP + NAD+ + H2O <=> Xanthosine 5'-phosphate + NADH + H+ (R01130, EC 1.1.1.205). Catalysed by IMP dehydrogenase: CYJ49_003990, guaB (CYJ49_004005).
Step 2: Xanthosine 5'-phosphate <=> GMP. ATP + Xanthosine 5'-phosphate + Ammonia <=> AMP + Diphosphate + GMP (R01230, EC 6.3.5.2). Catalysed by GMP synthase (glutamine-hydrolysing): guaA (CYJ49_003965). Alternatively: ATP + Xanthosine 5'-phosphate + L-Glutamine + H2O <=> AMP + Diphosphate + GMP + L-Glutamate (R01231, EC 6.3.5.2). Catalysed by GMP synthase (glutamine-hydrolysing): guaA.
Step 3: GMP <=> GDP. ATP + GMP <=> ADP + GDP (R00332, EC 2.7.4.8). Catalysed by guanylate kinase: gmk (CYJ49_000310).
Step 4: GDP <=> GTP. ATP + GDP <=> ADP + GTP (R00330, EC 2.7.4.6). Catalysed by nucleoside-diphosphate kinase: ndk.

## Pentose phosphate pathway, non-oxidative phase, fructose-6P => ribose-5P (module M00007, complete in this genome)
Step 1: D-Fructose 6-phosphate + D-Glyceraldehyde 3-phosphate <=> D-Erythrose 4-phosphate + D-Xylulose 5-phosphate (R01067, EC 2.2.1.1). Catalysed by transketolase: tkt (CYJ49_000510).
Step 2: D-Erythrose 4-phosphate + D-Fructose 6-phosphate <=> Sedoheptulose 7-phosphate + D-Glyceraldehyde 3-phosphate. Sedoheptulose 7-phosphate + D-Glyceraldehyde 3-phosphate <=> D-Erythrose 4-phosphate + D-Fructose 6-phosphate (R08575, EC 2.2.1.2). Catalysed by transaldolase: tal (CYJ49_000505).
Step 3: Sedoheptulose 7-phosphate + D-Glyceraldehyde 3-phosphate <=> D-Ribose 5-phosphate + D-Xylulose 5-phosphate (R01641, EC 2.2.1.1). Catalysed by transketolase: tkt.
Step 4: D-Xylulose 5-phosphate <=> D-Ribulose 5-phosphate. D-Ribulose 5-phosphate <=> D-Xylulose 5-phosphate (R01529, EC 5.1.3.1). Catalysed by ribulose-phosphate 3-epimerase: rpe (CYJ49_000735).
Step 5: D-Ribulose 5-phosphate <=> D-Ribose 5-phosphate. D-Ribose 5-phosphate <=> D-Ribulose 5-phosphate (R01056, EC 5.3.1.6). Catalysed by ribose 5-phosphate isomerase B: CYJ49_002265.

## Coenzyme A biosynthesis, pantothenate => CoA (module M00120, complete in this genome)
Step 1: Pantothenate <=> D-4'-Phosphopantothenate. ATP + Pantothenate <=> ADP + D-4'-Phosphopantothenate (R03018, EC 2.7.1.33). Catalysed by type I pantothenate kinase: coaA (CYJ49_003120).
Step 2: D-4'-Phosphopantothenate <=> (R)-4'-Phosphopantothenoyl-L-cysteine. CTP + D-4'-Phosphopantothenate + L-Cysteine <=> CMP + Diphosphate + (R)-4'-Phosphopantothenoyl-L-cysteine (R04231, EC 6.3.2.5). Catalysed by phosphopantothenoylcysteine decarboxylase / phosphopantothenate---cysteine ligase: coaBC (CYJ49_000320).
Step 3: (R)-4'-Phosphopantothenoyl-L-cysteine <=> Pantetheine 4'-phosphate. (R)-4'-Phosphopantothenoyl-L-cysteine <=> Pantetheine 4'-phosphate + CO2 (R03269, EC 4.1.1.36). Catalysed by phosphopantothenoylcysteine decarboxylase / phosphopantothenate---cysteine ligase: coaBC.
Step 4: Pantetheine 4'-phosphate <=> Dephospho-CoA. ATP + Pantetheine 4'-phosphate <=> Diphosphate + Dephospho-CoA (R03035, EC 2.7.7.3). Catalysed by pantetheine-phosphate adenylyltransferase: coaD (CYJ49_010115).
Step 5: Dephospho-CoA <=> CoA. ATP + Dephospho-CoA <=> ADP + CoA (R00130, EC 2.7.1.24). Catalysed by dephospho-CoA kinase: coaE (CYJ49_000425).

## Adenine ribonucleotide biosynthesis, IMP => ADP,ATP (module M00049, complete in this genome)
Step 1: IMP <=> N6-(1,2-Dicarboxyethyl)-AMP. GTP + IMP + L-Aspartate <=> GDP + Orthophosphate + N6-(1,2-Dicarboxyethyl)-AMP (R01135, EC 6.3.4.4). Catalysed by adenylosuccinate synthase: CYJ49_003875.
Step 2: N6-(1,2-Dicarboxyethyl)-AMP <=> AMP. N6-(1,2-Dicarboxyethyl)-AMP <=> Fumarate + AMP (R01083, EC 4.3.2.2). Catalysed by adenylosuccinate lyase: purB.
Step 3: AMP <=> ADP. ATP + AMP <=> 2 ADP (R00127, EC 2.7.4.3). Catalysed by adenylate kinase: CYJ49_003260.
Step 4: ADP <=> ATP. ATP + NDP <=> ADP + Nucleoside triphosphate (R00331, EC 2.7.4.6). Catalysed by nucleoside-diphosphate kinase: ndk.

## C1-unit interconversion, prokaryotes (module M00140, complete in this genome)
Step 1: Tetrahydrofolate <=> 5,10-Methylenetetrahydrofolate. 5,10-Methylenetetrahydrofolate + Glycine + H2O <=> Tetrahydrofolate + L-Serine (R00945, EC 2.1.2.1). Catalysed by glycine hydroxymethyltransferase: glyA (CYJ49_008910).
Step 2: 5,10-Methylenetetrahydrofolate <=> 5,10-Methenyltetrahydrofolate. 5,10-Methylenetetrahydrofolate + NADP+ <=> 5,10-Methenyltetrahydrofolate + NADPH (R01220, EC 1.5.1.5). Catalysed by methylenetetrahydrofolate dehydrogenase (NADP+) / methenyltetrahydrofolate cyclohydrolase: CYJ49_008915.
Step 3: 5,10-Methenyltetrahydrofolate <=> 10-Formyltetrahydrofolate. 5,10-Methenyltetrahydrofolate + H2O <=> 10-Formyltetrahydrofolate + H+ (R01655, EC 3.5.4.9). Catalysed by methylenetetrahydrofolate dehydrogenase (NADP+) / methenyltetrahydrofolate cyclohydrolase: CYJ49_008915.
Step 4: 10-Formyltetrahydrofolate <=> Tetrahydrofolate. Tetrahydrofolate + Formate + ATP <=> ADP + Orthophosphate + 10-Formyltetrahydrofolate (R00943, EC 6.3.4.3). Catalysed by formate--tetrahydrofolate ligase: CYJ49_007630.

## UDP-Glc biosynthesis, Glc => UDP-Glc (module M00549, complete in this genome)
Step 1: alpha-D-Glucose <=> alpha-D-Glucose 6-phosphate. Reaction R01786 (CYJ49_006785), as in step 1 of module M00001. Alternatively: Reaction R02189 (CYJ49_000955), as in step 1 of module M00001.
Step 2: alpha-D-Glucose 6-phosphate <=> D-Glucose 1-phosphate. D-Glucose 1-phosphate <=> alpha-D-Glucose 6-phosphate (R00959, EC 5.4.2.2). Catalysed by phosphoglucomutase: pgm (CYJ49_004510).
Step 3: D-Glucose 1-phosphate <=> UDP-glucose. UTP + D-Glucose 1-phosphate <=> Diphosphate + UDP-glucose (R00289, EC 2.7.7.9). Catalysed by UTP--glucose-1-phosphate uridylyltransferase: CYJ49_001260.

## Leucine biosynthesis, 2-oxoisovalerate => 2-oxoisocaproate (module M00432, complete in this genome)
Step 1: 3-Methyl-2-oxobutanoic acid + Acetyl-CoA <=> alpha-Isopropylmalate. alpha-Isopropylmalate + CoA <=> Acetyl-CoA + 3-Methyl-2-oxobutanoic acid + H2O (R01213, EC 2.3.3.13). Catalysed by 2-isopropylmalate synthase: leuA (CYJ49_001115), cimA (CYJ49_009945).
Step 2: alpha-Isopropylmalate => (2R,3S)-3-Isopropylmalate. alpha-Isopropylmalate <=> 2-Isopropylmaleate + H2O (R03968, EC 4.2.1.33). Catalysed by 3-isopropylmalate/(R)-2-methylmalate dehydratase large subunit: leuC (CYJ49_010045); 3-isopropylmalate/(R)-2-methylmalate dehydratase small subunit: leuD (CYJ49_010050). Then: (2R,3S)-3-Isopropylmalate <=> 2-Isopropylmaleate + H2O (R04001, EC 4.2.1.33). Catalysed by 3-isopropylmalate/(R)-2-methylmalate dehydratase large subunit: leuC; 3-isopropylmalate/(R)-2-methylmalate dehydratase small subunit: leuD.
Step 3: (2R,3S)-3-Isopropylmalate <=> 4-Methyl-2-oxopentanoate. (2R,3S)-3-Isopropylmalate + NAD+ <=> (2S)-2-Isopropyl-3-oxosuccinate + NADH + H+ (R04426, EC 1.1.1.85). Catalysed by 3-isopropylmalate dehydrogenase: CYJ49_009935. Then: 4-Methyl-2-oxopentanoate + CO2 <=> (2S)-2-Isopropyl-3-oxosuccinate (R01652). Non-enzymatic.

## Lipoic acid biosynthesis, plants and bacteria, octanoyl-ACP => dihydrolipoyl-E2/H (module M00881, complete in this genome)
Step 1: Octanoyl-[acp] <=> [Lipoyl-carrier protein E2]-N6-octanoyl-L-lysine. Octanoyl-[acp] + Lipoyl-carrier protein E2 <=> [Lipoyl-carrier protein E2]-N6-octanoyl-L-lysine + Acyl-carrier protein (R12427, EC 2.3.1.181). Catalysed by lipoyl(octanoyl) transferase: lipB (CYJ49_000900).
Step 2: [Lipoyl-carrier protein E2]-N6-octanoyl-L-lysine <=> Enzyme N6-(dihydrolipoyl)lysine. [Lipoyl-carrier protein E2]-N6-octanoyl-L-lysine + [Fe-S] cluster scaffold protein carrying a [4Fe-4S]2+ cluster + 2 S-Adenosyl-L-methionine + 2 Reduced [2Fe-2S] ferredoxin + 8 H+ <=> Enzyme N6-(dihydrolipoyl)lysine + [Fe-S] cluster scaffold protein + 2 Hydrogen sulfide + 4 Fe2+ + 2 L-Methionine + 2 5'-Deoxyadenosine + 2 Oxidized [2Fe-2S] ferredoxin (R12423, EC 2.8.1.8). Catalysed by lipoyl synthase: lipA (CYJ49_000905).
Step 3: From the substrate of step 1: Octanoyl-[acp] <=> [Glycine cleavage system H]-N6-octanoyl-L-lysine. Octanoyl-[acp] + Glycine cleavage system H <=> [Glycine cleavage system H]-N6-octanoyl-L-lysine + Acyl-carrier protein (R12428, EC 2.3.1.181). Catalysed by lipoyl(octanoyl) transferase: lipB.
Step 4: [Glycine cleavage system H]-N6-octanoyl-L-lysine <=> Dihydrolipoylprotein. [Glycine cleavage system H]-N6-octanoyl-L-lysine + [Fe-S] cluster scaffold protein carrying a [4Fe-4S]2+ cluster + 2 S-Adenosyl-L-methionine + 2 Reduced [2Fe-2S] ferredoxin + 8 H+ <=> Dihydrolipoylprotein + [Fe-S] cluster scaffold protein + 2 Hydrogen sulfide + 4 Fe2+ + 2 L-Methionine + 2 5'-Deoxyadenosine + 2 Oxidized [2Fe-2S] ferredoxin (R12424, EC 2.8.1.8). Catalysed by lipoyl synthase: lipA.

## Thiamine salvage pathway, HMP/HET => TMP (module M00899, complete in this genome)
Step 1: 5-(2-Hydroxyethyl)-4-methylthiazole <=> 4-Methyl-5-(2-phosphooxyethyl)thiazole. ATP + 5-(2-Hydroxyethyl)-4-methylthiazole <=> ADP + 4-Methyl-5-(2-phosphooxyethyl)thiazole (R04448, EC 2.7.1.50). Catalysed by hydroxyethylthiazole kinase: thiM (CYJ49_004300).
Step 2: New starting compound: 4-Amino-5-hydroxymethyl-2-methylpyrimidine <=> 4-Amino-2-methyl-5-(phosphooxymethyl)pyrimidine. ATP + 4-Amino-5-hydroxymethyl-2-methylpyrimidine <=> ADP + 4-Amino-2-methyl-5-(phosphooxymethyl)pyrimidine (R03471, EC 2.7.1.49). Catalysed by hydroxymethylpyrimidine/phosphomethylpyrimidine kinase: thiD (CYJ49_004290).
Step 3: 4-Amino-2-methyl-5-(phosphooxymethyl)pyrimidine <=> 4-Amino-5-hydroxymethyl-2-methylpyrimidine diphosphate. ATP + 4-Amino-2-methyl-5-(phosphooxymethyl)pyrimidine <=> ADP + 4-Amino-5-hydroxymethyl-2-methylpyrimidine diphosphate (R04509, EC 2.7.4.7). Catalysed by hydroxymethylpyrimidine/phosphomethylpyrimidine kinase: thiD.
Step 4: 4-Amino-5-hydroxymethyl-2-methylpyrimidine diphosphate + 4-Methyl-5-(2-phosphooxyethyl)thiazole <=> Thiamin monophosphate. 4-Amino-5-hydroxymethyl-2-methylpyrimidine diphosphate + 4-Methyl-5-(2-phosphooxyethyl)thiazole <=> Diphosphate + Thiamin monophosphate (R03223, EC 2.5.1.3). Catalysed by thiamine-phosphate pyrophosphorylase: thiE (CYJ49_004295).

## C10-C20 isoprenoid biosynthesis, bacteria (module M00364, complete in this genome)
Step 1: Dimethylallyl diphosphate + Isopentenyl diphosphate <=> Geranyl diphosphate. Dimethylallyl diphosphate + Isopentenyl diphosphate <=> Diphosphate + Geranyl diphosphate (R01658, EC 2.5.1.1). Catalysed by geranylgeranyl diphosphate synthase, type I: CYJ49_000085.
Step 2: Geranyl diphosphate + Isopentenyl diphosphate <=> trans,trans-Farnesyl diphosphate. Geranyl diphosphate + Isopentenyl diphosphate <=> Diphosphate + trans,trans-Farnesyl diphosphate (R02003, EC 2.5.1.10). Catalysed by geranylgeranyl diphosphate synthase, type I: CYJ49_000085.
Step 3: trans,trans-Farnesyl diphosphate + Isopentenyl diphosphate <=> Geranylgeranyl diphosphate. trans,trans-Farnesyl diphosphate + Isopentenyl diphosphate <=> Diphosphate + Geranylgeranyl diphosphate (R02061, EC 2.5.1.29). Catalysed by geranylgeranyl diphosphate synthase, type I: CYJ49_000085.

## Proline biosynthesis, glutamate => proline (module M00015, complete in this genome)
Step 1: L-Glutamate <=> L-Glutamyl 5-phosphate. ATP + L-Glutamate <=> ADP + L-Glutamyl 5-phosphate (R00239, EC 2.7.2.11). Catalysed by glutamate 5-kinase: proB (CYJ49_010185).
Step 2: L-Glutamyl 5-phosphate <=> L-Glutamate 5-semialdehyde. L-Glutamate 5-semialdehyde + Orthophosphate + NADP+ <=> L-Glutamyl 5-phosphate + NADPH + H+ (R03313, EC 1.2.1.41). Catalysed by glutamate-5-semialdehyde dehydrogenase: CYJ49_010190.
Step 3: L-Glutamate 5-semialdehyde <=> (S)-1-Pyrroline-5-carboxylate. L-Glutamate 5-semialdehyde <=> (S)-1-Pyrroline-5-carboxylate + H2O (R03314). Non-enzymatic.
Step 4: (S)-1-Pyrroline-5-carboxylate <=> L-Proline. L-Proline + NADP+ <=> (S)-1-Pyrroline-5-carboxylate + NADPH + H+ (R01251, EC 1.5.1.2). Catalysed by pyrroline-5-carboxylate reductase: proC (CYJ49_003690).

## GDP-Man biosynthesis, Fru-6P => GDP-Man (module M01000, complete in this genome)
Step 1: D-Fructose 6-phosphate <=> D-Mannose 6-phosphate. D-Mannose 6-phosphate <=> D-Fructose 6-phosphate (R00772, EC 5.3.1.8). Catalysed by mannose-6-phosphate isomerase: manA (CYJ49_005280).
Step 2: D-Mannose 6-phosphate <=> D-Mannose 1-phosphate (R01818, EC 5.4.2.8). Catalysed by phosphomannomutase: CYJ49_008980, CYJ49_009125.
Step 3: D-Mannose 1-phosphate <=> GDP-mannose. GTP + D-Mannose 1-phosphate <=> Diphosphate + GDP-mannose (R00885, EC 2.7.7.13). Catalysed by mannose-1-phosphate guanylyltransferase: CYJ49_008935.

## Phosphate acetyltransferase-acetate kinase pathway, acetyl-CoA => acetate (module M00579, complete in this genome)
Step 1: Acetyl-CoA <=> Acetyl phosphate. Acetyl-CoA + Orthophosphate <=> CoA + Acetyl phosphate (R00230, EC 2.3.1.8). Catalysed by phosphate acetyltransferase: pta (CYJ49_003980).
Step 2: Acetyl phosphate <=> Acetate. ATP + Acetate <=> ADP + Acetyl phosphate (R00315, EC 2.7.2.1). Catalysed by acetate kinase: CYJ49_003985.

## UDP-Galf biosynthesis, UDP-Glc => UDP-Galf (module M01004, complete in this genome)
Step 1: UDP-glucose <=> UDP-alpha-D-galactose (R00291, EC 5.1.3.2). Catalysed by UDP-glucose 4-epimerase: galE (CYJ49_007960).
Step 2: UDP-alpha-D-galactose <=> UDP-alpha-D-galactofuranose (R00505, EC 5.4.99.9). Catalysed by UDP-galactopyranose mutase: glf (CYJ49_009070).

## Citrate cycle (TCA cycle, Krebs cycle) (module M00009, partly present)
Step 1: Acetyl-CoA + Oxaloacetate <=> Citrate. Reaction R00351 (CYJ49_002565), as in step 1 of module M00010.
Step 2: Citrate <=> Isocitrate. Reaction R01325 (acnA), as in step 2 of module M00010. Then: Reaction R01900 (acnA), as in step 2 of module M00010. Alternatively: Reaction R01324 (acnA), as in step 2 of module M00010.
Step 3: Isocitrate <=> 2-Oxoglutarate. Reaction R01899 (CYJ49_002635), as in step 3 of module M00010. Then: Reaction R00268 (CYJ49_002635), as in step 3 of module M00010. Alternatively: Reaction R00267 (CYJ49_002635), as in step 3 of module M00010.
Step 4: 2-Oxoglutarate + Enzyme N6-(lipoyl)lysine => [Dihydrolipoyllysine-residue succinyltransferase] S-succinyldihydrolipoyllysine. 2-Oxoglutarate + Thiamin diphosphate <=> 3-Carboxy-1-hydroxypropyl-ThPP + CO2 (R00621, EC 1.2.4.2). Catalysed by multifunctional 2-oxoglutarate metabolism enzyme: CYJ49_009615. Then: 3-Carboxy-1-hydroxypropyl-ThPP + Enzyme N6-(lipoyl)lysine <=> [Dihydrolipoyllysine-residue succinyltransferase] S-succinyldihydrolipoyllysine + Thiamin diphosphate (R03316, EC 1.2.4.2). Catalysed by multifunctional 2-oxoglutarate metabolism enzyme: CYJ49_009615. Alternatively: 2-Oxoglutarate + Enzyme N6-(lipoyl)lysine <=> [Dihydrolipoyllysine-residue succinyltransferase] S-succinyldihydrolipoyllysine + CO2 (R01700, EC 1.2.4.2). Catalysed by multifunctional 2-oxoglutarate metabolism enzyme: CYJ49_009615.
Step 5: [Dihydrolipoyllysine-residue succinyltransferase] S-succinyldihydrolipoyllysine => Succinyl-CoA + Enzyme N6-(dihydrolipoyl)lysine. Succinyl-CoA + Enzyme N6-(dihydrolipoyl)lysine <=> CoA + [Dihydrolipoyllysine-residue succinyltransferase] S-succinyldihydrolipoyllysine (R02570, EC 2.3.1.61). Catalysed by multifunctional 2-oxoglutarate metabolism enzyme: CYJ49_009615.
Step 6: Enzyme N6-(dihydrolipoyl)lysine <=> Enzyme N6-(lipoyl)lysine. Enzyme N6-(dihydrolipoyl)lysine + NAD+ <=> Enzyme N6-(lipoyl)lysine + NADH + H+ (R07618, EC 1.8.1.4). Catalysed by dihydrolipoyl dehydrogenase: lpdA (CYJ49_000885).
Step 7: Succinyl-CoA <=> Succinate. ATP + Succinate + CoA <=> ADP + Orthophosphate + Succinyl-CoA (R00405, EC 6.2.1.5). Catalysed by succinyl-CoA synthetase alpha subunit: sucD (CYJ49_003790); succinyl-CoA synthetase beta subunit: sucC (CYJ49_003795).
Step 8: Succinate <=> Fumarate. Reaction R02164. No gene is listed for this step.
Step 9: Fumarate <=> (S)-Malate. (S)-Malate <=> Fumarate + H2O (R01082, EC 4.2.1.2). Catalysed by fumarate hydratase, class II: CYJ49_003030.
Step 10: (S)-Malate <=> Oxaloacetate. (S)-Malate + Quinone <=> Oxaloacetate + Hydroquinone (R00361, EC 1.1.5.4). Catalysed by malate dehydrogenase (quinone): mqo (CYJ49_001760).

## Pentose phosphate pathway (Pentose phosphate cycle) (module M00004, partly present)
Step 1: beta-D-Glucose 6-phosphate <=> D-Glucono-1,5-lactone 6-phosphate. Reaction R02736 or R10907. No gene is listed for this step.
Step 2: D-Glucono-1,5-lactone 6-phosphate <=> 6-Phospho-D-gluconate. Reaction R02035. No gene is listed for this step.
Step 3: 6-Phospho-D-gluconate <=> D-Ribulose 5-phosphate. 6-Phospho-D-gluconate + NADP+ <=> D-Ribulose 5-phosphate + CO2 + NADPH + H+ (R01528, EC 1.1.1.44). Catalysed by 6-phosphogluconate dehydrogenase: gndA (CYJ49_004335). Alternatively: 6-Phospho-D-gluconate + NAD+ <=> D-Ribulose 5-phosphate + CO2 + NADH + H+ (R10221, EC 1.1.1.343). Catalysed by 6-phosphogluconate dehydrogenase: gndA.
Step 4: D-Ribulose 5-phosphate <=> D-Xylulose 5-phosphate. Reaction R01529 (rpe), as in step 4 of module M00007.
Step 5: From the product of step 3: D-Ribulose 5-phosphate <=> D-Ribose 5-phosphate. Reaction R01056 (CYJ49_002265), as in step 5 of module M00007.
Step 6: D-Ribose 5-phosphate + D-Xylulose 5-phosphate <=> Sedoheptulose 7-phosphate + D-Glyceraldehyde 3-phosphate. Reaction R01641 (tkt), as in step 3 of module M00007.
Step 7: Sedoheptulose 7-phosphate + D-Glyceraldehyde 3-phosphate <=> D-Erythrose 4-phosphate + D-Fructose 6-phosphate. Reaction R08575 (tal), as in step 2 of module M00007.
Step 8: D-Erythrose 4-phosphate + D-Xylulose 5-phosphate <=> D-Fructose 6-phosphate + D-Glyceraldehyde 3-phosphate. Reaction R01067 (tkt), as in step 1 of module M00007.
Step 9: D-Fructose 6-phosphate <=> alpha-D-Glucose 6-phosphate. Reaction R13199 (pgi), as in step 2 of module M00001.
Step 10: alpha-D-Glucose 6-phosphate <=> beta-D-Glucose 6-phosphate (R02739, EC 5.1.3.15, 5.3.1.9). Catalysed by glucose-6-phosphate 1-epimerase: CYJ49_000115; glucose-6-phosphate isomerase: pgi.

## Lysine biosynthesis, succinyl-DAP pathway, aspartate => lysine (module M00016, partly present)
Step 1: L-Aspartate <=> 4-Phospho-L-aspartate. ATP + L-Aspartate <=> ADP + 4-Phospho-L-aspartate (R00480, EC 2.7.2.4). Catalysed by aspartate kinase: CYJ49_004680.
Step 2: 4-Phospho-L-aspartate <=> L-Aspartate 4-semialdehyde. L-Aspartate 4-semialdehyde + Orthophosphate + NADP+ <=> 4-Phospho-L-aspartate + NADPH + H+ (R02291, EC 1.2.1.11). Catalysed by aspartate-semialdehyde dehydrogenase: CYJ49_004675.
Step 3: L-Aspartate 4-semialdehyde <=> (2S,4S)-4-Hydroxy-2,3,4,5-tetrahydrodipicolinate. L-Aspartate 4-semialdehyde + Pyruvate <=> (2S,4S)-4-Hydroxy-2,3,4,5-tetrahydrodipicolinate + H2O (R10147, EC 4.3.3.7). Catalysed by 4-hydroxy-tetrahydrodipicolinate synthase: CYJ49_006790, dapA (CYJ49_008475).
Step 4: (2S,4S)-4-Hydroxy-2,3,4,5-tetrahydrodipicolinate <=> 2,3,4,5-Tetrahydrodipicolinate. 2,3,4,5-Tetrahydrodipicolinate + NAD+ + H2O <=> (2S,4S)-4-Hydroxy-2,3,4,5-tetrahydrodipicolinate + NADH + H+ (R04198, EC 1.17.1.8). Catalysed by 4-hydroxy-tetrahydrodipicolinate reductase: dapB (CYJ49_008450). Alternatively: 2,3,4,5-Tetrahydrodipicolinate + NADP+ + H2O <=> (2S,4S)-4-Hydroxy-2,3,4,5-tetrahydrodipicolinate + NADPH + H+ (R04199, EC 1.17.1.8). Catalysed by 4-hydroxy-tetrahydrodipicolinate reductase: dapB.
Step 5: 2,3,4,5-Tetrahydrodipicolinate <=> N-Succinyl-2-L-amino-6-oxoheptanedioate. Succinyl-CoA + 2,3,4,5-Tetrahydrodipicolinate + H2O <=> CoA + N-Succinyl-2-L-amino-6-oxoheptanedioate (R04365, EC 2.3.1.117). Catalysed by 2,3,4,5-tetrahydropyridine-2,6-dicarboxylate N-succinyltransferase: dapD (CYJ49_002555).
Step 6: N-Succinyl-2-L-amino-6-oxoheptanedioate <=> N-Succinyl-LL-2,6-diaminoheptanedioate. Reaction R04475. No gene is listed for this step.
Step 7: N-Succinyl-LL-2,6-diaminoheptanedioate <=> LL-2,6-Diaminoheptanedioate. N-Succinyl-LL-2,6-diaminoheptanedioate + H2O <=> Succinate + LL-2,6-Diaminoheptanedioate (R02734, EC 3.5.1.18). Catalysed by succinyl-diaminopimelate desuccinylase: dapE (CYJ49_002550).
Step 8: LL-2,6-Diaminoheptanedioate <=> meso-2,6-Diaminoheptanedioate (R02735, EC 5.1.1.7). Catalysed by diaminopimelate epimerase: dapF (CYJ49_008535).
Step 9: meso-2,6-Diaminoheptanedioate <=> L-Lysine. meso-2,6-Diaminoheptanedioate <=> L-Lysine + CO2 (R00451, EC 4.1.1.20). Catalysed by diaminopimelate decarboxylase: lysA (CYJ49_009685).

## Heme biosynthesis, plants and bacteria, glutamate => heme (module M00121, partly present)
Step 1: L-Glutamate <=> L-Glutamyl-tRNA(Glu). tRNA(Glu) + L-Glutamate + ATP <=> L-Glutamyl-tRNA(Glu) + Diphosphate + AMP (R05578, EC 6.1.1.17). Catalysed by glutamyl-tRNA synthetase: CYJ49_005375, gltX (CYJ49_009990).
Step 2: L-Glutamyl-tRNA(Glu) <=> (S)-4-Amino-5-oxopentanoate. L-Glutamyl-tRNA(Glu) + NADPH + H+ <=> (S)-4-Amino-5-oxopentanoate + tRNA(Glu) + NADP+ (R04109, EC 1.2.1.70). Catalysed by glutamyl-tRNA reductase: CYJ49_007090.
Step 3: (S)-4-Amino-5-oxopentanoate <=> 5-Aminolevulinate. 5-Aminolevulinate <=> (S)-4-Amino-5-oxopentanoate (R02272, EC 5.4.3.8). Catalysed by glutamate-1-semialdehyde 2,1-aminomutase: hemL (CYJ49_007050).
Step 4: 5-Aminolevulinate <=> Porphobilinogen. 2 5-Aminolevulinate <=> Porphobilinogen + 2 H2O (R00036, EC 4.2.1.24). Catalysed by porphobilinogen synthase: hemB (CYJ49_007055).
Step 5: Porphobilinogen <=> Hydroxymethylbilane. 4 Porphobilinogen + H2O <=> Hydroxymethylbilane + 4 Ammonia (R00084, EC 2.5.1.61). Catalysed by hydroxymethylbilane synthase: hemC (CYJ49_007065).
Step 6: Hydroxymethylbilane <=> Uroporphyrinogen III. Hydroxymethylbilane <=> Uroporphyrinogen III + H2O (R03165, EC 4.2.1.75). Catalysed by uroporphyrinogen-III synthase: CYJ49_001280, CYJ49_007060.
Step 7: Uroporphyrinogen III <=> Coproporphyrinogen III. Uroporphyrinogen III <=> Coproporphyrinogen III + 4 CO2 (R03197, EC 4.1.1.37). Catalysed by uroporphyrinogen decarboxylase: hemE (CYJ49_007085).
Step 8: Coproporphyrinogen III <=> Protoporphyrinogen IX. Reaction R03220 or R06895. No gene is listed for this step.
Step 9: Protoporphyrinogen IX <=> Protoporphyrin. Protoporphyrinogen IX + 3 Oxygen <=> Protoporphyrin + 3 Hydrogen peroxide (R03222, EC 1.3.3.4). Catalysed by protoporphyrinogen/coproporphyrinogen III oxidase: hemG (CYJ49_007080).
Step 10: Protoporphyrin <=> Heme. Protoporphyrin + Fe2+ <=> Heme + 2 H+ (R00310, EC 4.98.1.1). Catalysed by protoporphyrin/coproporphyrin ferrochelatase: CYJ49_007070.
